2-Oxocarboxylic acid metabolism - Atopobium sp. oral taxon 416
KEGG pathway atb01210
Organism: Atopobium sp. oral taxon 416 (Prokaryotes > Bacteria > Actinomycetota > Atopobium)
Projected from a reference pathway through KEGG orthologs, so not all of it need apply to this organism.
Class: Pathway map

2-Oxocarboxylic acids, also called 2-oxo acids and alpha-keto acids, are the most elementary set of metabolites that includes pyruvate (2-oxopropanoate), 2-oxobutanoate, oxaloacetate (2-oxosuccinate) and 2-oxoglutarate. This diagram illustrates the architecture of chain extension and modification reaction modules for 2-oxocarboxylic acids. The chain extension module RM001 is a tricarboxylic pathway where acetyl-CoA derived carbon is used to extend the chain length by one. The chain modification modules RM002 (including RM032) and RM033, together with a reductive amination step (RC00006 or RC00036), generate basic and branched-chain amino acids, respectively. The modification module RM030 is used in the biosynthesis of glucosinolates, a class of plant secondary metabolites, for conversion to oxime followed by addition of thio-glucose moiety. Furthermore, the chain extension from 2-oxoadipate to 2-oxosuberate is followed by coenzyme B biosynthesis in methonogenic archaea.

[Citrate cycle, first carbon oxidation, oxaloacetate => 2-oxoglutarate (module M00010, complete in this genome)]
1) Oxaloacetate + Acetyl-CoA => Citrate. Citrate + CoA <=> Acetyl-CoA + H2O + Oxaloacetate (R00351, EC 2.3.3.5). Catalysed by 2-methylcitrate synthase: J4859_10285.
2) Citrate => Isocitrate. Citrate <=> cis-Aconitate + H2O (R01325, EC 4.2.1.3). Catalysed by aconitate hydratase A / 2-methylisocitrate dehydratase: acnA (J4859_09595). Then: Isocitrate <=> cis-Aconitate + H2O (R01900, EC 4.2.1.3). Catalysed by aconitate hydratase A / 2-methylisocitrate dehydratase: acnA. Alternatively: Citrate <=> Isocitrate (R01324, EC 4.2.1.3). Catalysed by aconitate hydratase A / 2-methylisocitrate dehydratase: acnA.
3) Isocitrate => 2-Oxoglutarate. Isocitrate + NADP+ <=> Oxalosuccinate + NADPH + H+ (R01899, EC 1.1.1.42). Catalysed by isocitrate dehydrogenase: J4859_02975. Then: Oxalosuccinate <=> 2-Oxoglutarate + CO2 (R00268, EC 1.1.1.42). Catalysed by isocitrate dehydrogenase: J4859_02975. Alternatively: Isocitrate + NADP+ <=> 2-Oxoglutarate + CO2 + NADPH + H+ (R00267, EC 1.1.1.42). Catalysed by isocitrate dehydrogenase: J4859_02975.

[Ornithine biosynthesis, glutamate => ornithine (module M00028, complete in this genome)]
1) L-Glutamate => N-Acetyl-L-glutamate. Acetyl-CoA + L-Glutamate <=> CoA + N-Acetyl-L-glutamate (R00259, EC 2.3.1.1). Catalysed by glutamate N-acetyltransferase / amino-acid N-acetyltransferase: argJ (J4859_09135).
2) N-Acetyl-L-glutamate => N-Acetyl-L-glutamate 5-phosphate. ATP + N-Acetyl-L-glutamate <=> ADP + N-Acetyl-L-glutamate 5-phosphate (R02649, EC 2.7.2.8). Catalysed by acetylglutamate kinase: argB (J4859_09130).
3) N-Acetyl-L-glutamate 5-phosphate => N-Acetyl-L-glutamate 5-semialdehyde. N-Acetyl-L-glutamate 5-semialdehyde + Orthophosphate + NADP+ <=> N-Acetyl-L-glutamate 5-phosphate + NADPH + H+ (R03443, EC 1.2.1.38). Catalysed by N-acetyl-gamma-glutamyl-phosphate reductase: J4859_09140.
4) N-Acetyl-L-glutamate 5-semialdehyde => N-Acetylornithine. N-Acetylornithine + 2-Oxoglutarate <=> N-Acetyl-L-glutamate 5-semialdehyde + L-Glutamate (R02283, EC 2.6.1.11). Catalysed by acetylornithine/N-succinyldiaminopimelate aminotransferase: J4859_09125.
5) N-Acetylornithine => L-Ornithine. N-Acetylornithine + L-Glutamate <=> L-Ornithine + N-Acetyl-L-glutamate (R02282, EC 2.3.1.35). Catalysed by glutamate N-acetyltransferase / amino-acid N-acetyltransferase: argJ.

[Leucine biosynthesis, 2-oxoisovalerate => 2-oxoisocaproate (module M00432, complete in this genome)]
1) 3-Methyl-2-oxobutanoic acid + Acetyl-CoA => alpha-Isopropylmalate. alpha-Isopropylmalate + CoA <=> Acetyl-CoA + 3-Methyl-2-oxobutanoic acid + H2O (R01213, EC 2.3.3.13). Catalysed by 2-isopropylmalate synthase: J4859_13240.
2) alpha-Isopropylmalate => (2R,3S)-3-Isopropylmalate. alpha-Isopropylmalate <=> 2-Isopropylmaleate + H2O (R03968, EC 4.2.1.33). Catalysed by 3-isopropylmalate/(R)-2-methylmalate dehydratase large subunit: leuC (J4859_13210); 3-isopropylmalate/(R)-2-methylmalate dehydratase small subunit: leuD (J4859_13205). Then: (2R,3S)-3-Isopropylmalate <=> 2-Isopropylmaleate + H2O (R04001, EC 4.2.1.33). Catalysed by 3-isopropylmalate/(R)-2-methylmalate dehydratase large subunit: leuC; 3-isopropylmalate/(R)-2-methylmalate dehydratase small subunit: leuD.
3) (2R,3S)-3-Isopropylmalate => 4-Methyl-2-oxopentanoate. (2R,3S)-3-Isopropylmalate + NAD+ <=> (2S)-2-Isopropyl-3-oxosuccinate + NADH + H+ (R04426, EC 1.1.1.85). Catalysed by 3-isopropylmalate dehydrogenase: leuB (J4859_13200). Then: 4-Methyl-2-oxopentanoate + CO2 <=> (2S)-2-Isopropyl-3-oxosuccinate (R01652). Non-enzymatic.

[Pyruvate oxidation, pyruvate => acetyl-CoA (module M00307, complete in this genome)]
1) Pyruvate + Thiamin diphosphate => 2-(alpha-Hydroxyethyl)thiamine diphosphate. Pyruvate + Thiamin diphosphate <=> 2-(alpha-Hydroxyethyl)thiamine diphosphate + CO2 (R00014, EC 2.2.1.6). Catalysed by acetolactate synthase I/II/III large subunit: ilvB (J4859_13230).
2) 2-(alpha-Hydroxyethyl)thiamine diphosphate + Enzyme N6-(lipoyl)lysine => [Dihydrolipoyllysine-residue acetyltransferase] S-acetyldihydrolipoyllysine + Thiamin diphosphate. Reaction R03270. No gene is listed for this step.
3) [Dihydrolipoyllysine-residue acetyltransferase] S-acetyldihydrolipoyllysine => Acetyl-CoA + Enzyme N6-(dihydrolipoyl)lysine. Reaction R02569. No gene is listed for this step.
* Alternative to steps 1-3: Pyruvate => Acetyl-CoA. Pyruvate + CoA + NAD+ <=> Acetyl-CoA + CO2 + NADH + H+ (R00209, EC 1.2.1.104). Catalysed by dihydrolipoyl dehydrogenase: lpdA (J4859_09280). Alternatively: 2 Reduced ferredoxin + Acetyl-CoA + CO2 + 2 H+ <=> 2 Oxidized ferredoxin + Pyruvate + CoA (R01196, EC 1.2.7.1). Catalysed by pyruvate-ferredoxin/flavodoxin oxidoreductase: nifJ (J4859_05260). Alternatively: Pyruvate + CoA + Oxidized flavodoxin <=> Acetyl-CoA + CO2 + Reduced flavodoxin (R10866, EC 1.2.8.1). Catalysed by pyruvate-ferredoxin/flavodoxin oxidoreductase: nifJ.
4) Enzyme N6-(dihydrolipoyl)lysine => Enzyme N6-(lipoyl)lysine. Enzyme N6-(dihydrolipoyl)lysine + NAD+ <=> Enzyme N6-(lipoyl)lysine + NADH + H+ (R07618, EC 1.8.1.4). Catalysed by dihydrolipoyl dehydrogenase: lpdA.

[Valine/isoleucine biosynthesis, pyruvate => valine / 2-oxobutanoate => isoleucine (module M00019, partly present)]
1) Pyruvate => (S)-2-Acetolactate. (S)-2-Acetolactate + CO2 <=> 2 Pyruvate (R00226, EC 2.2.1.6). Catalysed by acetolactate synthase I/II/III large subunit: ilvB.
2) (S)-2-Acetolactate <=> 3-Hydroxy-3-methyl-2-oxobutanoic acid (R05071, EC 1.1.1.86). Catalysed by ketol-acid reductoisomerase: ilvC (J4859_13235).
3) 3-Hydroxy-3-methyl-2-oxobutanoic acid => (R)-2,3-Dihydroxy-3-methylbutanoate. (R)-2,3-Dihydroxy-3-methylbutanoate + NADP+ <=> 3-Hydroxy-3-methyl-2-oxobutanoic acid + NADPH + H+ (R04440, EC 1.1.1.86). Catalysed by ketol-acid reductoisomerase: ilvC.
* Alternative to steps 2-3: (S)-2-Acetolactate => (R)-2,3-Dihydroxy-3-methylbutanoate. (R)-2,3-Dihydroxy-3-methylbutanoate + NADP+ <=> (S)-2-Acetolactate + NADPH + H+ (R04439, EC 1.1.1.86). Catalysed by ketol-acid reductoisomerase: ilvC.
4) (R)-2,3-Dihydroxy-3-methylbutanoate => 3-Methyl-2-oxobutanoic acid. (R)-2,3-Dihydroxy-3-methylbutanoate <=> 3-Methyl-2-oxobutanoic acid + H2O (R04441, EC 4.2.1.9). Catalysed by dihydroxy-acid dehydratase: ilvD (J4859_13220), J4859_14780.
5) 3-Methyl-2-oxobutanoic acid <=> L-Valine. L-Valine + 2-Oxoglutarate <=> 3-Methyl-2-oxobutanoic acid + L-Glutamate (R01214, EC 2.6.1.42). Catalysed by branched-chain amino acid aminotransferase: J4859_12185.
6) New starting compound: 2-Oxobutanoate => (S)-2-Aceto-2-hydroxybutanoate. Pyruvate + 2-Oxobutanoate <=> (S)-2-Aceto-2-hydroxybutanoate + CO2 (R08648, EC 2.2.1.6). Catalysed by acetolactate synthase I/II/III large subunit: ilvB.
7) (S)-2-Aceto-2-hydroxybutanoate <=> (R)-3-Hydroxy-3-methyl-2-oxopentanoate (R05069, EC 1.1.1.86). Catalysed by ketol-acid reductoisomerase: ilvC.
8) (R)-3-Hydroxy-3-methyl-2-oxopentanoate => (R)-2,3-Dihydroxy-3-methylpentanoate. (R)-2,3-Dihydroxy-3-methylpentanoate + NADP+ <=> (R)-3-Hydroxy-3-methyl-2-oxopentanoate + NADPH + H+ (R05068, EC 1.1.1.86). Catalysed by ketol-acid reductoisomerase: ilvC.
9) (R)-2,3-Dihydroxy-3-methylpentanoate => (S)-3-Methyl-2-oxopentanoic acid. (R)-2,3-Dihydroxy-3-methylpentanoate <=> (S)-3-Methyl-2-oxopentanoic acid + H2O (R05070, EC 4.2.1.9). Catalysed by dihydroxy-acid dehydratase: ilvD, J4859_14780.
10) (S)-3-Methyl-2-oxopentanoic acid <=> L-Isoleucine. L-Isoleucine + 2-Oxoglutarate <=> (S)-3-Methyl-2-oxopentanoic acid + L-Glutamate (R02199, EC 2.6.1.42). Catalysed by branched-chain amino acid aminotransferase: J4859_12185.

[Isoleucine biosynthesis, pyruvate => 2-oxobutanoate (module M00535, partly present)]
1) Pyruvate => (R)-2-Methylmalate. Reaction R07399. No gene is listed for this step.
2) (R)-2-Methylmalate => 2-Methylmaleate. (R)-2-Methylmalate <=> 2-Methylmaleate + H2O (R03896, EC 4.2.1.35). Catalysed by 3-isopropylmalate/(R)-2-methylmalate dehydratase large subunit: leuC; 3-isopropylmalate/(R)-2-methylmalate dehydratase small subunit: leuD.
3) 2-Methylmaleate => D-erythro-3-Methylmalate. 2-Methylmaleate + H2O <=> D-erythro-3-Methylmalate (R03898, EC 4.2.1.35). Catalysed by 3-isopropylmalate/(R)-2-methylmalate dehydratase large subunit: leuC; 3-isopropylmalate/(R)-2-methylmalate dehydratase small subunit: leuD.
4) D-erythro-3-Methylmalate => 2-Oxobutanoate. 2-Oxobutanoate + CO2 + NADH + H+ <=> D-erythro-3-Methylmalate + NAD+ (R00994, EC 1.1.1.85). Catalysed by 3-isopropylmalate dehydrogenase: leuB.

[Further reactions]
* L-Aspartate => 4-Phospho-L-aspartate. ATP + L-Aspartate <=> ADP + 4-Phospho-L-aspartate (R00480, EC 2.7.2.4). Catalysed by aspartate kinase: J4859_08275.
* 4-Phospho-L-aspartate => L-Aspartate 4-semialdehyde. L-Aspartate 4-semialdehyde + Orthophosphate + NADP+ <=> 4-Phospho-L-aspartate + NADPH + H+ (R02291, EC 1.2.1.11). Catalysed by aspartate-semialdehyde dehydrogenase: J4859_08280.
* 2-Oxoglutarate <=> L-Glutamate. L-Alanine + 2-Oxoglutarate <=> Pyruvate + L-Glutamate (R00258, EC 2.6.1.2). Catalysed by alanine-synthesizing transaminase: J4859_13075.
* Links 2-Oxoglutarate + L-Phenylalanine and L-Glutamate + Phenylpyruvate. L-Phenylalanine + 2-Oxoglutarate <=> Phenylpyruvate + L-Glutamate (R00694, EC 2.6.1.1). Catalysed by aspartate aminotransferase: J4859_15050.
* Links 2-Oxoglutarate + L-Tyrosine and L-Glutamate + 3-(4-Hydroxyphenyl)pyruvate. L-Tyrosine + 2-Oxoglutarate <=> 3-(4-Hydroxyphenyl)pyruvate + L-Glutamate (R00734, EC 2.6.1.1). Catalysed by aspartate aminotransferase: J4859_15050.
* 2-Oxoglutarate => Succinyl-CoA. 2-Oxoglutarate + CoA + NAD+ <=> Succinyl-CoA + CO2 + NADH + H+ (R08549, EC 1.2.1.105). Catalysed by dihydrolipoyl dehydrogenase: lpdA.
* 2-Oxoadipate => Glutaryl-CoA. 2-Oxoadipate + CoA + NAD+ <=> Glutaryl-CoA + CO2 + NADH + H+ (R01933, EC 1.2.1.-). Catalysed by dihydrolipoyl dehydrogenase: lpdA.
* 3-Methyl-2-oxobutanoic acid => 2-Methylpropanoyl-CoA. 3-Methyl-2-oxobutanoic acid + CoA + NAD+ <=> 2-Methylpropanoyl-CoA + CO2 + NADH + H+ (R01210, EC 1.2.1.25). Catalysed by dihydrolipoyl dehydrogenase: lpdA.
* 2-Oxobutanoate <=> (S)-2-Aminobutanoate. (S)-2-Aminobutanoate + 2-Oxoglutarate <=> 2-Oxobutanoate + L-Glutamate (R10991, EC 2.6.1.42). Catalysed by branched-chain amino acid aminotransferase: J4859_12185.
* (S)-3-Methyl-2-oxopentanoic acid => (S)-2-Methylbutanoyl-CoA. (S)-3-Methyl-2-oxopentanoic acid + CoA + NAD+ <=> (S)-2-Methylbutanoyl-CoA + CO2 + NADH + H+ (R03171, EC 1.2.1.25). Catalysed by dihydrolipoyl dehydrogenase: lpdA.
* Oxaloacetate <=> L-Aspartate. L-Aspartate + 2-Oxoglutarate <=> Oxaloacetate + L-Glutamate (R00355, EC 2.6.1.1). Catalysed by aspartate aminotransferase: J4859_15050.
* alpha-Isopropylmalate => (2R,3S)-3-Isopropylmalate. (2R,3S)-3-Isopropylmalate <=> alpha-Isopropylmalate (R10170, EC 4.2.1.33). Catalysed by 3-isopropylmalate/(R)-2-methylmalate dehydratase large subunit: leuC; 3-isopropylmalate/(R)-2-methylmalate dehydratase small subunit: leuD.
* (2R,3S)-3-Isopropylmalate => 4-Methyl-2-oxopentanoate. (2R,3S)-3-Isopropylmalate + NAD+ <=> 4-Methyl-2-oxopentanoate + CO2 + NADH + H+ (R10052, EC 1.1.1.85). Catalysed by 3-isopropylmalate dehydrogenase: leuB.
* 4-Methyl-2-oxopentanoate <=> L-Leucine. L-Leucine + 2-Oxoglutarate <=> 4-Methyl-2-oxopentanoate + L-Glutamate (R01090, EC 2.6.1.42). Catalysed by branched-chain amino acid aminotransferase: J4859_12185.
* 4-Methyl-2-oxopentanoate => 3-Methylbutanoyl-CoA. 4-Methyl-2-oxopentanoate + CoA + NAD+ <=> 3-Methylbutanoyl-CoA + CO2 + NADH + H+ (R01651, EC 1.2.1.25). Catalysed by dihydrolipoyl dehydrogenase: lpdA.
* 2-(2'-Methylthio)ethylmalic acid <=> 3-(2'-Methylthio)ethylmalic acid (R08620, EC 4.2.1.170). Catalysed by 3-isopropylmalate/(R)-2-methylmalate dehydratase large subunit: leuC.
* Links 2-Oxo-5-methylthiopentanoic acid and Homomethionine. 2-Oxo-5-methylthiopentanoic acid + L-Amino acid <=> Homomethionine + 2-Oxo acid (R08622, EC 2.6.1.-). Catalysed by branched-chain amino acid aminotransferase: J4859_12185.
* 2-(3'-Methylthio)propylmalic acid <=> 3-(3'-Methylthio)propylmalic acid (R08624, EC 4.2.1.170). Catalysed by 3-isopropylmalate/(R)-2-methylmalate dehydratase large subunit: leuC.
* Links 2-Oxo-6-methylthiohexanoic acid and Dihomomethionine. 2-Oxo-6-methylthiohexanoic acid + L-Amino acid <=> Dihomomethionine + 2-Oxo acid (R08626, EC 2.6.1.-). Catalysed by branched-chain amino acid aminotransferase: J4859_12185.
* 2-(4'-Methylthio)butylmalic acid <=> 3-(4'-Methylthio)butylmalic acid (R08628, EC 4.2.1.170). Catalysed by 3-isopropylmalate/(R)-2-methylmalate dehydratase large subunit: leuC.
* 2-(5'-Methylthio)pentylmalic acid <=> 3-(5'-Methylthio)pentylmalic acid (R08634, EC 4.2.1.170). Catalysed by 3-isopropylmalate/(R)-2-methylmalate dehydratase large subunit: leuC.
* 2-(6'-Methylthio)hexylmalic acid <=> 3-(6'-Methylthio)hexylmalic acid (R08641, EC 4.2.1.170). Catalysed by 3-isopropylmalate/(R)-2-methylmalate dehydratase large subunit: leuC.
* 2-(7'-Methylthio)heptylmalic acid <=> 3-(7'-Methylthio)heptylmalic acid (R08645, EC 4.2.1.170). Catalysed by 3-isopropylmalate/(R)-2-methylmalate dehydratase large subunit: leuC.

[Modules complete in this genome]
* Ornithine biosynthesis, glutamate => ornithine (M00028)
* Citrate cycle, first carbon oxidation, oxaloacetate => 2-oxoglutarate (M00010)
* Leucine biosynthesis, 2-oxoisovalerate => 2-oxoisocaproate (M00432)
* Pyruvate oxidation, pyruvate => acetyl-CoA (M00307)

[Related pathways]
* Citrate cycle (TCA cycle); Arginine biosynthesis; Alanine, aspartate and glutamate metabolism; Glycine, serine and threonine metabolism; Cysteine and methionine metabolism; Valine, leucine and isoleucine biosynthesis; Lysine biosynthesis; Lysine degradation; Pyruvate metabolism; Propanoate metabolism; Methane metabolism
